Oxidative Phosphorylation in Renibacterium salmoninarum ATCC 33209
Subsystem of KBase model GCF_000018885.1, a genome-scale metabolic model of Renibacterium salmoninarum ATCC 33209. It holds 7 reactions and 10 genes.
The model file names no subsystems; reactions are grouped by the subsystem or pathway that their identifiers have in BiGG, VMH, KEGG or MetaCyc, so a group may be only a fragment of its pathway.

reaction | equation | compartment | EC | gene rule | PMID
rxn10118_c0: hydrogenase (ubiquinone-8: 2 protons) | 2 H+ [cytosol] + H2 [cytosol] + Ubiquinone-8 [cytosol] -> 2 H+ [extracellular space] + Ubiquinol-8 [cytosol] | several | 1.18.99.1 | RSAL33209_RS10710 | -
rxn10126_c0: succinate dehyrdogenase | FADH2 + Ubiquinone-8 -> FAD + H+ + Ubiquinol-8 | cytosol | - | (RSAL33209_RS01260 and RSAL33209_RS01265) or RSAL33209_RS01275 or RSAL33209_RS01270 | -
rxn08976_c0: quinone reductase | NADH + H+ + 2-Demethylmenaquinone 8 -> NAD + 2-Demethylmenaquinol 8 | cytosol | 1.6.5.2, 1.6.5.3 | RSAL33209_RS01405 | -
rxn08792_c0: lactate oxidation | L-Lactate + Ubiquinone-8 -> Pyruvate + Ubiquinol-8 | cytosol | 1.1.2.3 | RSAL33209_RS12060 | -
rxn08971_c0: NADH dehydrogenase (menaquinone-8 & 0 protons) | NADH + H+ + Menaquinone 8 -> NAD + Menaquinol 8 | cytosol | 1.6.5.3 | RSAL33209_RS01405 | -
rxn10806_c0: cytochrome oxidase bd (menaquinol-8: 2 protons) | 0.5 O2 [cytosol] + 2 H+ [cytosol] + Menaquinol 8 [cytosol] -> H2O [cytosol] + 2 H+ [extracellular space] + Menaquinone 8 [cytosol] | several | - | RSAL33209_RS06865 or RSAL33209_RS10710 or RSAL33209_RS06860 or RSAL33209_RS10705 or RSAL33209_RS01275 | -
rxn08793_c0: L-Lactate dehydrogenase (menaquinone) | L-Lactate + Menaquinone 8 -> Pyruvate + Menaquinol 8 | cytosol | 1.1.2.3 | RSAL33209_RS12060 | -